EMBL GEMs Prevotella timonensis 4401737 DSM 22865 JCM 15640: Tyrosine metabolism
Organism: Prevotella timonensis 4401737 DSM 22865 JCM 15640
3 reactions and 1 gene.
The model file names no subsystems; reactions are grouped by the subsystem or pathway that their identifiers have in BiGG, VMH, KEGG or MetaCyc, so a group may be only a fragment of its pathway.

reaction | equation | compartment | EC | gene rule | PMID
4 carboxy 2 hydroxymuconate 6 semialdehyde dehydrogenase | H2O + NAD+ + 2-Hydroxy-5-carboxymethylmuconate-Semialdehyde -> 2 H+ + NADH + 5-Carboxymethyl-2-hydroxymuconate | cytosol | 1.2.1.60 | - | -
5 carboxymethyl 2 hydroxymuconate delta isomerase | 5-Carboxymethyl-2-hydroxymuconate -> 5-Carboxy-2-oxohept-3-enedioate | cytosol | 5.3.3.10 | - | -
2-hydroxyhepta-2,4-diene-1,7-dioate isomerase | 2-Hydroxyhepta-2-4-dienedioate <-> 2-Oxohept-3-ene-1,7-dioate | cytosol | - | BN35_RS05305 [WP_025072019_1] | -